A KEGG organism pathway
Organism: Thauera humireducens Piv1 (Prokaryotes > Bacteria > Betaproteobacteria > Thauera)
Genes are placed on KEGG's reference pathway by orthology. The organism may not use every step.

Reaction sequence 1:
(1) CO2 + D-Ribulose 1,5-bisphosphate => 3-Phospho-D-glycerate. D-Ribulose 1,5-bisphosphate + CO2 + H2O <=> 2 3-Phospho-D-glycerate (R00024, EC 4.1.1.39). Catalysed by ribulose-bisphosphate carboxylase large chain: cbbL (C4PIVTH_2378); ribulose-bisphosphate carboxylase small chain: cbbS (C4PIVTH_2377).
(2) 3-Phospho-D-glycerate <=> 3-Phospho-D-glyceroyl phosphate. ATP + 3-Phospho-D-glycerate <=> ADP + 3-Phospho-D-glyceroyl phosphate (R01512, EC 2.7.2.3). Catalysed by phosphoglycerate kinase: pgk (C4PIVTH_2372), pgk (C4PIVTH_2388).
(3) 3-Phospho-D-glyceroyl phosphate <=> D-Glyceraldehyde 3-phosphate. D-Glyceraldehyde 3-phosphate + Orthophosphate + NAD+ <=> 3-Phospho-D-glyceroyl phosphate + NADH + H+ (R01061, EC 1.2.1.12). Catalysed by glyceraldehyde 3-phosphate dehydrogenase (phosphorylating): epd (C4PIVTH_2389).
(4) D-Glyceraldehyde 3-phosphate <=> Glycerone phosphate (R01015, EC 5.3.1.1). Catalysed by triosephosphate isomerase (TIM): tpiA (C4PIVTH_2862).
(5) D-Glyceraldehyde 3-phosphate + Glycerone phosphate <=> D-Fructose 1,6-bisphosphate. D-Fructose 1,6-bisphosphate <=> Glycerone phosphate + D-Glyceraldehyde 3-phosphate (R01068, EC 4.1.2.13). Catalysed by fructose-bisphosphate aldolase, class II: cbbAP (C4PIVTH_2371), cbbA (C4PIVTH_2382).
(6) D-Fructose 1,6-bisphosphate => D-Fructose 6-phosphate. D-Fructose 1,6-bisphosphate + H2O <=> D-Fructose 6-phosphate + Orthophosphate (R00762, EC 3.1.3.11). Catalysed by fructose-1,6-bisphosphatase I / sedoheptulose-1,7-bisphosphatase: fbp (C4PIVTH_2375); fructose-1,6-bisphosphatase I: fbp (C4PIVTH_0402).
(7) D-Fructose 6-phosphate + D-Glyceraldehyde 3-phosphate <=> D-Erythrose 4-phosphate + D-Xylulose 5-phosphate (R01067, EC 2.2.1.1). Catalysed by transketolase: tktA (C4PIVTH_2373), tktA (C4PIVTH_2390).
(8) D-Erythrose 4-phosphate + Glycerone phosphate => Sedoheptulose 1,7-bisphosphate. Sedoheptulose 1,7-bisphosphate <=> Glycerone phosphate + D-Erythrose 4-phosphate (R01829, EC 4.1.2.13). Catalysed by fructose-bisphosphate aldolase, class II: cbbAP, cbbA.
(9) From the product of step 7: D-Erythrose 4-phosphate + D-Fructose 6-phosphate <=> Sedoheptulose 7-phosphate + D-Glyceraldehyde 3-phosphate. Sedoheptulose 7-phosphate + D-Glyceraldehyde 3-phosphate <=> D-Erythrose 4-phosphate + D-Fructose 6-phosphate (R08575, EC 2.2.1.2). Catalysed by transaldolase: tal (C4PIVTH_4090).
(10) From the product of step 8: Sedoheptulose 1,7-bisphosphate => Sedoheptulose 7-phosphate. Sedoheptulose 1,7-bisphosphate + H2O <=> Sedoheptulose 7-phosphate + Orthophosphate (R01845, EC 3.1.3.11, 3.1.3.37). Catalysed by fructose-1,6-bisphosphatase I / sedoheptulose-1,7-bisphosphatase: fbp.
(11) Sedoheptulose 7-phosphate + D-Glyceraldehyde 3-phosphate <=> D-Ribose 5-phosphate + D-Xylulose 5-phosphate (R01641, EC 2.2.1.1). Catalysed by transketolase: tktA.
(12) D-Ribose 5-phosphate <=> D-Ribulose 5-phosphate (R01056, EC 5.3.1.6). Catalysed by ribose 5-phosphate isomerase A: rpiA (C4PIVTH_2399).
(13) From the product of step 11: D-Xylulose 5-phosphate <=> D-Ribulose 5-phosphate. D-Ribulose 5-phosphate <=> D-Xylulose 5-phosphate (R01529, EC 5.1.3.1). Catalysed by ribulose-phosphate 3-epimerase: rpe (C4PIVTH_0575).
(14) D-Ribulose 5-phosphate => D-Ribulose 1,5-bisphosphate. ATP + D-Ribulose 5-phosphate <=> ADP + D-Ribulose 1,5-bisphosphate (R01523, EC 2.7.1.19). Catalysed by phosphoribulokinase: prkB (C4PIVTH_2374), prkB (C4PIVTH_2391).

Reaction sequence 2:
(1) alpha-D-Glucose => alpha-D-Glucose 6-phosphate. ATP + alpha-D-Glucose <=> ADP + alpha-D-Glucose 6-phosphate (R01786, EC 2.7.1.2). Catalysed by glucokinase: glk (C4PIVTH_3571).
(2) alpha-D-Glucose 6-phosphate <=> D-Fructose 6-phosphate (R13199, EC 5.3.1.9). Catalysed by glucose-6-phosphate isomerase: pgi (C4PIVTH_3570).
(3) D-Fructose 6-phosphate => D-Fructose 1,6-bisphosphate. ATP + D-Fructose 6-phosphate <=> ADP + D-Fructose 1,6-bisphosphate (R00756, EC 2.7.1.11). Catalysed by ATP-dependent phosphofructokinase / diphosphate-dependent phosphofructokinase: pfp (C4PIVTH_4080).
(4) D-Fructose 1,6-bisphosphate <=> Glycerone phosphate + D-Glyceraldehyde 3-phosphate. Reaction R01068 (cbbAP, cbbA), as in step 5 of reaction sequence 1.
(5) Glycerone phosphate <=> D-Glyceraldehyde 3-phosphate. Reaction R01015 (tpiA), as in step 4 of reaction sequence 1.
(6) D-Glyceraldehyde 3-phosphate <=> 3-Phospho-D-glyceroyl phosphate. Reaction R01061 (epd), as in step 3 of reaction sequence 1.
(7) 3-Phospho-D-glyceroyl phosphate <=> 3-Phospho-D-glycerate. Reaction R01512 (pgk), as in step 2 of reaction sequence 1.
(8) 3-Phospho-D-glycerate <=> 2-Phospho-D-glycerate. 2-Phospho-D-glycerate <=> 3-Phospho-D-glycerate (R01518, EC 5.4.2.11, 5.4.2.12). Catalysed by 2,3-bisphosphoglycerate-independent phosphoglycerate mutase: gpmI (C4PIVTH_1296); 2,3-bisphosphoglycerate-dependent phosphoglycerate mutase: C4PIVTH_2429.
(9) 2-Phospho-D-glycerate <=> Phosphoenolpyruvate. 2-Phospho-D-glycerate <=> Phosphoenolpyruvate + H2O (R00658, EC 4.2.1.11). Catalysed by enolase 1/2/3: eno (C4PIVTH_4051).
(10) Phosphoenolpyruvate => Pyruvate. ATP + Pyruvate <=> ADP + Phosphoenolpyruvate (R00200, EC 2.7.1.40). Catalysed by pyruvate kinase: pykA (C4PIVTH_2384), pyk (C4PIVTH_4218).

Reaction sequence 3:
(1) Acetyl-CoA + Oxaloacetate <=> Citrate. Citrate + CoA <=> Acetyl-CoA + H2O + Oxaloacetate (R00351, EC 2.3.3.1). Catalysed by citrate synthase: gltA (C4PIVTH_3344).
(2) Citrate => Isocitrate. Citrate <=> cis-Aconitate + H2O (R01325, EC 4.2.1.3). Catalysed by aconitate hydratase 2 / 2-methylisocitrate dehydratase: acnB (C4PIVTH_3323). Then: Isocitrate <=> cis-Aconitate + H2O (R01900, EC 4.2.1.3). Catalysed by aconitate hydratase 2 / 2-methylisocitrate dehydratase: acnB. Alternatively: Citrate <=> Isocitrate (R01324, EC 4.2.1.3). Catalysed by aconitate hydratase 2 / 2-methylisocitrate dehydratase: acnB.
(3) Isocitrate => 2-Oxoglutarate. Isocitrate + NADP+ <=> Oxalosuccinate + NADPH + H+ (R01899, EC 1.1.1.42). Catalysed by isocitrate dehydrogenase: icd (C4PIVTH_1301). Then: Oxalosuccinate <=> 2-Oxoglutarate + CO2 (R00268, EC 1.1.1.42). Catalysed by isocitrate dehydrogenase: icd. Alternatively: Isocitrate + NADP+ <=> 2-Oxoglutarate + CO2 + NADPH + H+ (R00267, EC 1.1.1.42). Catalysed by isocitrate dehydrogenase: icd.
(4) 2-Oxoglutarate + Enzyme N6-(lipoyl)lysine => [Dihydrolipoyllysine-residue succinyltransferase] S-succinyldihydrolipoyllysine. 2-Oxoglutarate + Thiamin diphosphate <=> 3-Carboxy-1-hydroxypropyl-ThPP + CO2 (R00621, EC 1.2.4.2). Catalysed by 2-oxoglutarate dehydrogenase E1 component: sucA (C4PIVTH_3345). Then: 3-Carboxy-1-hydroxypropyl-ThPP + Enzyme N6-(lipoyl)lysine <=> [Dihydrolipoyllysine-residue succinyltransferase] S-succinyldihydrolipoyllysine + Thiamin diphosphate (R03316, EC 1.2.4.2). Catalysed by 2-oxoglutarate dehydrogenase E1 component: sucA. Alternatively: 2-Oxoglutarate + Enzyme N6-(lipoyl)lysine <=> [Dihydrolipoyllysine-residue succinyltransferase] S-succinyldihydrolipoyllysine + CO2 (R01700, EC 1.2.4.2). Catalysed by 2-oxoglutarate dehydrogenase E1 component: sucA.
(5) [Dihydrolipoyllysine-residue succinyltransferase] S-succinyldihydrolipoyllysine => Succinyl-CoA + Enzyme N6-(dihydrolipoyl)lysine. Succinyl-CoA + Enzyme N6-(dihydrolipoyl)lysine <=> CoA + [Dihydrolipoyllysine-residue succinyltransferase] S-succinyldihydrolipoyllysine (R02570, EC 2.3.1.61). Catalysed by 2-oxoglutarate dehydrogenase E2 component (dihydrolipoamide succinyltransferase): sucB (C4PIVTH_3346).
(6) Enzyme N6-(dihydrolipoyl)lysine => Enzyme N6-(lipoyl)lysine. Enzyme N6-(dihydrolipoyl)lysine + NAD+ <=> Enzyme N6-(lipoyl)lysine + NADH + H+ (R07618, EC 1.8.1.4). Catalysed by dihydrolipoyl dehydrogenase: lpd (C4PIVTH_0030), C4PIVTH_2624, odhL (C4PIVTH_3347).
(7) Succinyl-CoA <=> Succinate. ATP + Succinate + CoA <=> ADP + Orthophosphate + Succinyl-CoA (R00405, EC 6.2.1.5). Catalysed by succinyl-CoA synthetase alpha subunit: sucD (C4PIVTH_0579); succinyl-CoA synthetase beta subunit: sucC (C4PIVTH_0580). Alternatively: Succinyl-CoA + Acetate <=> Acetyl-CoA + Succinate (R10343, EC 2.8.3.18). Catalysed by succinyl-CoA:acetate CoA-transferase: C4PIVTH_2452.
(8) Succinate <=> Fumarate. Quinone + Succinate <=> Hydroquinone + Fumarate (R02164, EC 1.3.5.1). Catalysed by succinate dehydrogenase flavoprotein subunit: sdhA (C4PIVTH_3341); succinate dehydrogenase iron-sulfur subunit: sdhB (C4PIVTH_2900), sdhB (C4PIVTH_3342); succinate dehydrogenase cytochrome b subunit: C4PIVTH_2898, sdhC (C4PIVTH_3339); succinate dehydrogenase membrane anchor subunit: C4PIVTH_2899, sdhD (C4PIVTH_3340).
(9) Fumarate <=> (S)-Malate. (S)-Malate <=> Fumarate + H2O (R01082, EC 4.2.1.2). Catalysed by fumarate hydratase, class I: C4PIVTH_3459.
(10) (S)-Malate <=> Oxaloacetate. (S)-Malate + NAD+ <=> Oxaloacetate + NADH + H+ (R00342, EC 1.1.1.37). Catalysed by malate dehydrogenase: mdh (C4PIVTH_3337).

Reaction sequence 4:
(1) Acetyl-CoA + Oxaloacetate <=> Citrate. Reaction R00351 (gltA), as in step 1 of reaction sequence 3.
(2) Citrate => cis-Aconitate. Reaction R01325 (acnB), as in step 2 of reaction sequence 3.
(3) cis-Aconitate => Isocitrate. Reaction R01900 (acnB), as in step 2 of reaction sequence 3.
(4) Isocitrate => Glyoxylate. Isocitrate <=> Succinate + Glyoxylate (R00479, EC 4.1.3.1). Catalysed by isocitrate/methylisocitrate lyase: aceA (C4PIVTH_0317).
(5) Acetyl-CoA + Glyoxylate <=> (S)-Malate. (S)-Malate + CoA <=> Acetyl-CoA + H2O + Glyoxylate (R00472, EC 2.3.3.9). Catalysed by malate synthase: glcB (C4PIVTH_4136).
(6) (S)-Malate <=> Oxaloacetate. Reaction R00342 (mdh), as in step 10 of reaction sequence 3.

Reaction sequence 5:
(1) Glycine + Lipoylprotein <=> [Protein]-S8-aminomethyldihydrolipoyllysine + CO2 (R03425, EC 1.4.4.2). Catalysed by glycine cleavage system P protein (glycine dehydrogenase): gcvP (C4PIVTH_4075).
(2) [Protein]-S8-aminomethyldihydrolipoyllysine + Tetrahydrofolate <=> Dihydrolipoylprotein + 5,10-Methylenetetrahydrofolate + Ammonia (R04125, EC 2.1.2.10). Catalysed by glycine cleavage system T protein (aminomethyltransferase): gcvT (C4PIVTH_4073).
(3) Dihydrolipoylprotein => Lipoylprotein. Dihydrolipoylprotein + NAD+ <=> Lipoylprotein + NADH + H+ (R03815, EC 1.8.1.4). Catalysed by dihydrolipoyl dehydrogenase: lpd, C4PIVTH_2624, odhL.
(4) From the substrate of step 2: Glycine + Tetrahydrofolate => Ammonia + 5,10-Methylenetetrahydrofolate. Glycine + Tetrahydrofolate + NAD+ <=> 5,10-Methylenetetrahydrofolate + Ammonia + CO2 + NADH + H+ (R01221, EC 1.4.1.27). Catalysed by glycine cleavage system P protein (glycine dehydrogenase): gcvP; dihydrolipoyl dehydrogenase: lpd, C4PIVTH_2624, odhL; glycine cleavage system T protein (aminomethyltransferase): gcvT; glycine cleavage system H protein: gcvH (C4PIVTH_4074).

Reaction sequence 6:
(1) L-Serine => O-Acetyl-L-serine. L-Serine + Acetyl-CoA <=> O-Acetyl-L-serine + CoA (R00586, EC 2.3.1.30). Catalysed by serine O-acetyltransferase: C4PIVTH_3775.
(2) O-Acetyl-L-serine + Hydrogen sulfide => L-Cysteine. O-Acetyl-L-serine + Hydrogen sulfide <=> L-Cysteine + Acetate (R00897, EC 2.5.1.47). Catalysed by cysteine synthase: cysK (C4PIVTH_1149).

Reaction sequence 7:
(1) Acetyl-CoA <=> Acetyl phosphate. Acetyl-CoA + Orthophosphate <=> CoA + Acetyl phosphate (R00230, EC 2.3.1.8). Catalysed by phosphate acetyltransferase: C4PIVTH_0703.
(2) Acetyl phosphate <=> Acetate. ATP + Acetate <=> ADP + Acetyl phosphate (R00315, EC 2.7.2.1). Catalysed by acetate kinase: ackA (C4PIVTH_0704).

Reaction sequence 8 (genes listed for only part of it):
(1) Glycine => L-Serine. 5,10-Methylenetetrahydrofolate + Glycine + H2O <=> Tetrahydrofolate + L-Serine (R00945, EC 2.1.2.1). Catalysed by glycine hydroxymethyltransferase: glyA (C4PIVTH_2425).
(2) L-Serine => Hydroxypyruvate. Reaction R00588. No gene is listed for this step.
(3) Hydroxypyruvate => D-Glycerate. D-Glycerate + NAD+ <=> Hydroxypyruvate + NADH + H+ (R01388, EC 1.1.1.29). Catalysed by glycerate dehydrogenase: hprA (C4PIVTH_1008).
(4) D-Glycerate => 2-Phospho-D-glycerate. D-Glycerate + ATP <=> 2-Phospho-D-glycerate + ADP (R08572, EC 2.7.1.165). Catalysed by glycerate 2-kinase: ttuD (C4PIVTH_4216).
(5) 2-Phospho-D-glycerate <=> Phosphoenolpyruvate. Reaction R00658 (eno), as in step 9 of reaction sequence 2.
(6) Phosphoenolpyruvate => Oxaloacetate. Orthophosphate + Oxaloacetate <=> H2O + Phosphoenolpyruvate + CO2 (R00345, EC 4.1.1.31). Catalysed by phosphoenolpyruvate carboxylase: ppc (C4PIVTH_2295).
(7) Oxaloacetate <=> (S)-Malate. Reaction R00342 (mdh), as in step 10 of reaction sequence 3.
(8) (S)-Malate => L-Malyl-CoA. Reaction R01256. No gene is listed for this step.
(9) L-Malyl-CoA <=> Glyoxylate. Reaction R00473. No gene is listed for this step.
(10) Glyoxylate => Glycine. Reaction R00588. No gene is listed for this step.

Reaction sequence 9 (genes listed for only part of it):
(1) 3-Phospho-D-glycerate => 3-Phosphonooxypyruvate. Reaction R01513. No gene is listed for this step.
(2) 3-Phosphonooxypyruvate => O-Phospho-L-serine. O-Phospho-L-serine + 2-Oxoglutarate <=> 3-Phosphonooxypyruvate + L-Glutamate (R04173, EC 2.6.1.52). Catalysed by phosphoserine aminotransferase: serC (C4PIVTH_0158).
(3) O-Phospho-L-serine => L-Serine. O-Phospho-L-serine + H2O <=> L-Serine + Orthophosphate (R00582, EC 3.1.3.3). Catalysed by phosphoserine phosphatase: C4PIVTH_3616; phosphoserine / homoserine phosphotransferase: thrH (C4PIVTH_1075).

Reaction sequence 10 (genes listed for only part of it):
(1) Propanoyl-CoA => (S)-Methylmalonyl-CoA. ATP + Propanoyl-CoA + HCO3- <=> ADP + Orthophosphate + (S)-Methylmalonyl-CoA (R01859, EC 6.4.1.3). Catalysed by propionyl-CoA carboxylase alpha subunit: pccA (C4PIVTH_1950); propionyl-CoA carboxylase beta subunit: pccB (C4PIVTH_1949).
(2) (S)-Methylmalonyl-CoA => (R)-Methylmalonyl-CoA. Reaction R02765. No gene is listed for this step.
(3) (R)-Methylmalonyl-CoA <=> Succinyl-CoA (R00833, EC 5.4.99.2). Catalysed by methylmalonyl-CoA mutase: scpA (C4PIVTH_1947).

Further reactions:
* Acetyl-CoA => Malonyl-CoA. ATP + Acetyl-CoA + HCO3- <=> ADP + Orthophosphate + Malonyl-CoA (R00742, EC 6.4.1.2). Catalysed by acetyl-CoA carboxylase, biotin carboxylase subunit: accC (C4PIVTH_0522); acetyl-CoA carboxylase carboxyl transferase subunit alpha: accA (C4PIVTH_0449); acetyl-CoA carboxylase carboxyl transferase subunit beta: accD (C4PIVTH_0173); acetyl-CoA carboxylase biotin carboxyl carrier protein: accB (C4PIVTH_0521).
* 3-Hydroxypropionyl-CoA => Propenoyl-CoA. 3-Hydroxypropionyl-CoA <=> Propenoyl-CoA + H2O (R03045, EC 4.2.1.17). Catalysed by 3-hydroxyacyl-CoA dehydrogenase / enoyl-CoA hydratase / 3-hydroxybutyryl-CoA epimerase: C4PIVTH_0750.
* Crotonoyl-CoA <=> (S)-3-Hydroxybutanoyl-CoA. (S)-3-Hydroxybutanoyl-CoA <=> Crotonoyl-CoA + H2O (R03026, EC 4.2.1.17). Catalysed by 3-hydroxyacyl-CoA dehydrogenase / enoyl-CoA hydratase / 3-hydroxybutyryl-CoA epimerase: C4PIVTH_0750.
* (S)-3-Hydroxybutanoyl-CoA <=> Acetoacetyl-CoA. (S)-3-Hydroxybutanoyl-CoA + NAD+ <=> Acetoacetyl-CoA + NADH + H+ (R01975, EC 1.1.1.35). Catalysed by 3-hydroxyacyl-CoA dehydrogenase / enoyl-CoA hydratase / 3-hydroxybutyryl-CoA epimerase: C4PIVTH_0750; 3-hydroxyacyl-CoA dehydrogenase: C4PIVTH_0747, C4PIVTH_3550.
* Acetoacetyl-CoA <=> Acetyl-CoA. 2 Acetyl-CoA <=> CoA + Acetoacetyl-CoA (R00238, EC 2.3.1.16, 2.3.1.9). Catalysed by acetyl-CoA C-acetyltransferase: pcaF (C4PIVTH_0751), atoB (C4PIVTH_0889), bktB (C4PIVTH_3454), fadA (C4PIVTH_4181), fadA (C4PIVTH_4224).
* Pyruvate => Phosphoenolpyruvate. ATP + Pyruvate + H2O <=> AMP + Phosphoenolpyruvate + Orthophosphate (R00199, EC 2.7.9.2). Catalysed by pyruvate, water dikinase: ppsA (C4PIVTH_3458).
* Acetoacetyl-CoA <=> (R)-3-Hydroxybutanoyl-CoA. (R)-3-Hydroxybutanoyl-CoA + NADP+ <=> Acetoacetyl-CoA + NADPH + H+ (R01977, EC 1.1.1.36). Catalysed by acetoacetyl-CoA reductase: fabG (C4PIVTH_0202), fabG (C4PIVTH_0203).
* (R)-3-Hydroxybutanoyl-CoA <=> Crotonoyl-CoA. (R)-3-Hydroxybutanoyl-CoA <=> Crotonoyl-CoA + H2O (R03027, EC 4.2.1.55). Catalysed by 3-hydroxybutyryl-CoA dehydratase: phaJ (C4PIVTH_2251).
* D-Ribulose 1,5-bisphosphate => 2-Phosphoglycolate + 3-Phospho-D-glycerate. D-Ribulose 1,5-bisphosphate + Oxygen <=> 3-Phospho-D-glycerate + 2-Phosphoglycolate (R03140, EC 4.1.1.39). Catalysed by ribulose-bisphosphate carboxylase large chain: cbbL; ribulose-bisphosphate carboxylase small chain: cbbS.
* D-Glucono-1,5-lactone 6-phosphate => 6-Phospho-D-gluconate. D-Glucono-1,5-lactone 6-phosphate + H2O <=> 6-Phospho-D-gluconate (R02035, EC 3.1.1.31). Catalysed by 6-phosphogluconolactonase: pgl (C4PIVTH_1352).
* CO2 <=> Formylmethanofuran. Formylmethanofuran + 2 Oxidized ferredoxin + H2O <=> Methanofuran + 2 Reduced ferredoxin + CO2 + 2 H+ (R03015, EC 1.2.7.12). Catalysed by formylmethanofuran dehydrogenase subunit A: fhcA (C4PIVTH_3711); formylmethanofuran dehydrogenase subunit B: C4PIVTH_3710; formylmethanofuran dehydrogenase subunit C: fhcC (C4PIVTH_3713).
* Formylmethanofuran => 5-Formyl-5,6,7,8-tetrahydromethanopterin. Formylmethanofuran + 5,6,7,8-Tetrahydromethanopterin <=> Methanofuran + 5-Formyl-5,6,7,8-tetrahydromethanopterin (R03390, EC 2.3.1.101). Catalysed by formylmethanofuran--tetrahydromethanopterin N-formyltransferase: ffsA (C4PIVTH_3712).
* 5-Formyl-5,6,7,8-tetrahydromethanopterin <=> 5,10-Methenyltetrahydromethanopterin. 5,10-Methenyltetrahydromethanopterin + H2O <=> 5-Formyl-5,6,7,8-tetrahydromethanopterin + H+ (R03464, EC 3.5.4.27). Catalysed by methenyltetrahydromethanopterin cyclohydrolase: mch (C4PIVTH_3698).
* Acetate => Acetyl-CoA. ATP + Acetate + CoA <=> AMP + Diphosphate + Acetyl-CoA (R00235, EC 6.2.1.1). Catalysed by acetyl-CoA synthetase: C4PIVTH_0398, C4PIVTH_0417, acs (C4PIVTH_3460), C4PIVTH_4364.
* CO2 <=> CO. CO + H2O + 2 Oxidized ferredoxin <=> CO2 + 2 Reduced ferredoxin + 2 H+ (R07157, EC 1.2.7.4). Catalysed by anaerobic carbon-monoxide dehydrogenase iron sulfur subunit: C4PIVTH_2477.
* 10-Formyltetrahydrofolate => 5,10-Methenyltetrahydrofolate. 5,10-Methenyltetrahydrofolate + H2O <=> 10-Formyltetrahydrofolate + H+ (R01655, EC 3.5.4.9). Catalysed by methylenetetrahydrofolate dehydrogenase (NADP+) / methenyltetrahydrofolate cyclohydrolase: folD (C4PIVTH_0022).
* 5,10-Methenyltetrahydrofolate => 5,10-Methylenetetrahydrofolate. 5,10-Methylenetetrahydrofolate + NADP+ <=> 5,10-Methenyltetrahydrofolate + NADPH (R01220, EC 1.5.1.5). Catalysed by methylenetetrahydrofolate dehydrogenase (NADP+) / methenyltetrahydrofolate cyclohydrolase: folD.
* 5,10-Methylenetetrahydrofolate => 5-Methyltetrahydrofolate. 5-Methyltetrahydrofolate + NAD+ <=> 5,10-Methylenetetrahydrofolate + NADH + H+ (R07168, EC 1.5.1.54). Catalysed by methylenetetrahydrofolate reductase (NADH): metF (C4PIVTH_1550).
* Propanoyl-CoA => Propenoyl-CoA. Electron-transferring flavoprotein + Propanoyl-CoA <=> Reduced electron-transferring flavoprotein + Propenoyl-CoA (R04432, EC 1.3.8.1). Catalysed by butyryl-CoA dehydrogenase: mmgC (C4PIVTH_0888).
* (S)-Malate <=> Pyruvate + CO2. (S)-Malate + NADP+ <=> Pyruvate + CO2 + NADPH + H+ (R00216, EC 1.1.1.40). Catalysed by malate dehydrogenase (oxaloacetate-decarboxylating)(NADP+): maeB (C4PIVTH_2105), maeB (C4PIVTH_2227).
* D-Ribose 5-phosphate <=> 5-Phospho-alpha-D-ribose 1-diphosphate. ATP + D-Ribose 5-phosphate <=> AMP + 5-Phospho-alpha-D-ribose 1-diphosphate (R01049, EC 2.7.6.1). Catalysed by ribose-phosphate pyrophosphokinase: prs (C4PIVTH_1039), prs (C4PIVTH_1857), C4PIVTH_1882.
* 2-Oxoglutarate <=> L-Glutamate. L-Glutamate + NADP+ + H2O <=> 2-Oxoglutarate + Ammonia + NADPH + H+ (R00248, EC 1.4.1.3). Catalysed by glutamate dehydrogenase (NAD(P)+): gdhA (C4PIVTH_0834).
* (Z)-But-2-ene-1,2,3-tricarboxylate <=> (2S,3R)-3-Hydroxybutane-1,2,3-tricarboxylate. (2S,3R)-3-Hydroxybutane-1,2,3-tricarboxylate <=> (Z)-But-2-ene-1,2,3-tricarboxylate + H2O (R04425, EC 4.2.1.99). Catalysed by aconitate hydratase 2 / 2-methylisocitrate dehydratase: acnB.
* D-Glyceraldehyde => D-Glycerate. D-Glyceraldehyde + H2O + Oxidized ferredoxin <=> D-Glycerate + H+ + Reduced ferredoxin (R08571, EC 1.2.7.5). Catalysed by aldehyde:ferredoxin oxidoreductase: aor (C4PIVTH_2478).
* Pyruvate => Acetyl-CoA. Pyruvate + CoA + NAD+ <=> Acetyl-CoA + CO2 + NADH + H+ (R00209, EC 1.2.1.104). Catalysed by pyruvate dehydrogenase E1 component subunit alpha: pdhA (C4PIVTH_0396); pyruvate dehydrogenase E1 component subunit beta: C4PIVTH_0395; pyruvate dehydrogenase E1 component: aceE (C4PIVTH_0028); dihydrolipoyl dehydrogenase: lpd, C4PIVTH_2624, odhL; pyruvate dehydrogenase E2 component (dihydrolipoyllysine-residue acetyltransferase): aceF (C4PIVTH_0029), C4PIVTH_0394.
* Butanoyl-CoA => Crotonoyl-CoA. Butanoyl-CoA + FAD <=> FADH2 + Crotonoyl-CoA (R01175, EC 1.3.8.1). Catalysed by butyryl-CoA dehydrogenase: mmgC.
* (S)-3-Hydroxybutanoyl-CoA <=> Acetoacetyl-CoA. (S)-3-Hydroxybutanoyl-CoA + NADP+ <=> Acetoacetyl-CoA + NADPH + H+ (R01976, EC 1.1.1.157). Catalysed by 3-hydroxybutyryl-CoA dehydrogenase: hbd (C4PIVTH_0196).
* 2-Oxoglutarate => Succinyl-CoA. 2-Oxoglutarate + CoA + NAD+ <=> Succinyl-CoA + CO2 + NADH + H+ (R08549, EC 1.2.1.105). Catalysed by 2-oxoglutarate dehydrogenase E1 component: sucA; dihydrolipoyl dehydrogenase: lpd, C4PIVTH_2624, odhL; 2-oxoglutarate dehydrogenase E2 component (dihydrolipoamide succinyltransferase): sucB.
* alpha-D-Glucose 6-phosphate <=> beta-D-Fructose 6-phosphate (R02740, EC 5.3.1.9). Catalysed by glucose-6-phosphate isomerase: pgi.
* L-Serine => Ammonia + Pyruvate. L-Serine <=> Pyruvate + Ammonia (R00220, EC 4.3.1.17, 4.3.1.19). Catalysed by L-serine dehydratase: tdcG (C4PIVTH_0832); threonine dehydratase: ilvA (C4PIVTH_0919).
* Formylmethanofuran => Formate. Formylmethanofuran + H2O <=> Formate + Methanofuran (R08060, EC 1.2.7.12). Catalysed by formylmethanofuran dehydrogenase subunit A: fhcA; formylmethanofuran dehydrogenase subunit B: C4PIVTH_3710; formylmethanofuran dehydrogenase subunit C: fhcC.
* Formate => CO2. Formate + NAD+ <=> H+ + CO2 + NADH (R00519, EC 1.17.1.9). Catalysed by formate dehydrogenase major subunit: C4PIVTH_1095, C4PIVTH_1760, C4PIVTH_4137; formate dehydrogenase iron-sulfur subunit: C4PIVTH_1094, fdhB (C4PIVTH_1761); formate dehydrogenase subunit delta: C4PIVTH_1097; formate dehydrogenase subunit gamma: C4PIVTH_1093, C4PIVTH_1763; formate dehydrogenase beta subunit: C4PIVTH_4138.
* 5,10-Methylenetetrahydromethanopterin => 5,10-Methenyltetrahydromethanopterin. 5,10-Methylenetetrahydromethanopterin + NADP+ <=> 5,10-Methenyltetrahydromethanopterin + NADPH (R08059, EC 1.5.1.-). Catalysed by methylene-tetrahydromethanopterin dehydrogenase: mtdB (C4PIVTH_3697).
* Formaldehyde => Formate. S-Formylglutathione + H2O <=> Formate + Glutathione (R00527, EC 3.1.2.12). Catalysed by S-formylglutathione hydrolase: yeiG (C4PIVTH_1195).
* Formaldehyde => Formate. S-(Hydroxymethyl)glutathione + NAD+ <=> S-Formylglutathione + NADH + H+ (R06983, EC 1.1.1.284). Catalysed by S-(hydroxymethyl)glutathione dehydrogenase / alcohol dehydrogenase: frmA (C4PIVTH_1194).
* Formaldehyde => 5,10-Methylenetetrahydromethanopterin. 5,6,7,8-Tetrahydromethanopterin + Formaldehyde <=> 5,10-Methylenetetrahydromethanopterin + H2O (R08058, EC 4.2.1.147). Catalysed by 5,6,7,8-tetrahydromethanopterin hydro-lyase: fae (C4PIVTH_3700), C4PIVTH_3714.
* Formamide => Formate + Ammonia. Formamide + H2O <=> Formate + Ammonia (R00524, EC 3.5.1.49). Catalysed by formamidase: fmdA (C4PIVTH_0991).

The pathway described above: Carbon metabolism - Thauera humireducens Piv1
KEGG pathway thau01200
Class: Pathway map

Carbon metabolism is the most basic aspect of life. This map presents an overall view of central carbon metabolism, where the number of carbons is shown for each compound denoted by a circle, excluding a cofactor (CoA, CoM, THF, or THMPT) that is replaced by an asterisk. The map contains carbon utilization pathways of glycolysis (map00010), pentose phosphate pathway (map00030), and citrate cycle (map00020), and six known carbon fixation pathways (map00710 and map00720) as well as some pathways of methane metabolism (map00680). The six carbon fixation pathways are: (1) reductive pentose phosphate cycle (Calvin cycle) in plants and cyanobacteria that perform oxygenic photosynthesis, (2) reductive citrate cycle in photosynthetic green sulfur bacteria and some chemolithoautotrophs, (3) 3-hydroxypropionate bi-cycle in photosynthetic green nonsulfur bacteria, two variants of 4-hydroxybutyrate pathways in Crenarchaeota called (4) hydroxypropionate-hydroxybutyrate cycle and (5) dicarboxylate-hydroxybutyrate cycle, and (6) reductive acetyl-CoA pathway in methanogenic bacteria.

Modules complete in this genome:
* Cysteine biosynthesis, serine => cysteine (M00021)
* Citrate cycle, first carbon oxidation, oxaloacetate => 2-oxoglutarate (M00010)
* Citrate cycle, second carbon oxidation, 2-oxoglutarate => oxaloacetate (M00011)
* Glyoxylate cycle (M00012)
* Glycolysis, core module involving three-carbon compounds (M00002)
* PRPP biosynthesis, ribose-5P => PRPP (M00005)
* Glycolysis (Embden-Meyerhof pathway), glucose => pyruvate (M00001)
* Pentose phosphate pathway, non-oxidative phase, fructose-6P => ribose-5P (M00007)
* Citrate cycle (TCA cycle, Krebs cycle) (M00009)
* Glycine cleavage system (M00621)
* Phosphate acetyltransferase-acetate kinase pathway, acetyl-CoA => acetate (M00579)
* CAM (Crassulacean acid metabolism), dark (M00168)
* Pyruvate oxidation, pyruvate => acetyl-CoA (M00307)
* Reductive pentose phosphate cycle (Calvin cycle) (M00165)
